Retinol metabolism in Bacteroides sp. An322 & UBA1451 (metagenomic species pangenome msp_0736c)
Subsystem of Gut microbiome atlas model msp_0736c, a genome-scale metabolic model of Bacteroides sp. An322 & UBA1451 (metagenomic species pangenome msp_0736c). It holds 3 reactions.
The model file names no subsystems; reactions are grouped by the subsystem or pathway that their identifiers have in BiGG, VMH, KEGG or MetaCyc, so a group may be only a fragment of its pathway.

1. retinol: NADP+ oxidoreductase (rxn11890), EC 1.1.1.-, 1.1.1.300
   NADPH + H+ + Retinal -> NADP + Retinol  (cytosol)

2. 11-cis-retinol: NADP+ oxidoreductase (rxn11891), EC 1.1.1.-
   NADPH + H+ + 11-cis-Retinal -> NADP + 11-cis-Retinol  (cytosol)

3. rxn11894, EC 1.1.1.-
   NADP + 9-cis-Retinol <-> NADPH + H+ + 9-cis-Retinal  (cytosol)